Pathway: O-Antigen nucleotide sugar biosynthesis - Mycobacterium tuberculosis H37Ra
KEGG pathway mra00541
Organism: Mycobacterium tuberculosis H37Ra (Prokaryotes > Bacteria > Actinomycetota > Mycobacterium)
Projected from a reference pathway through KEGG orthologs, so not all of it need apply to this organism.
Class: Metabolism > Glycan biosynthesis and metabolism

dTDP-L-Rha biosynthesis, Glc-1P => dTDP-L-Rha (module M00793, complete in this genome)
1. D-Glucose 1-phosphate => dTDP-glucose. dTTP + D-Glucose 1-phosphate <=> Diphosphate + dTDP-glucose (R02328, EC 2.7.7.24). Catalysed by glucose-1-phosphate thymidylyltransferase: rmlA (MRA_0343).
2. dTDP-glucose => dTDP-4-oxo-6-deoxy-D-glucose. dTDP-glucose <=> dTDP-4-oxo-6-deoxy-D-glucose + H2O (R06513, EC 4.2.1.46). Catalysed by dTDP-glucose 4,6-dehydratase: rmlB (MRA_3505), MRA_3824.
3. dTDP-4-oxo-6-deoxy-D-glucose <=> dTDP-4-dehydro-beta-L-rhamnose (R06514, EC 5.1.3.13). Catalysed by dTDP-4-dehydrorhamnose 3,5-epimerase: rmlC (MRA_3506).
4. dTDP-4-dehydro-beta-L-rhamnose => dTDP-L-rhamnose. dTDP-L-rhamnose + NADP+ <=> dTDP-4-dehydro-beta-L-rhamnose + NADPH + H+ (R02777, EC 1.1.1.133). Catalysed by dTDP-4-dehydrorhamnose reductase: rmlD (MRA_3307).

GDP-D-Rha biosynthesis, GDP-Man => GDP-D-Rha (module M01018, complete in this genome)
1. GDP-mannose => GDP-4-dehydro-6-deoxy-D-mannose. GDP-mannose <=> GDP-4-dehydro-6-deoxy-D-mannose + H2O (R00888, EC 4.2.1.47). Catalysed by GDPmannose 4,6-dehydratase: gmdA (MRA_1523).
2. GDP-4-dehydro-6-deoxy-D-mannose => GDP-6-deoxy-D-mannose. GDP-6-deoxy-D-mannose + NAD+ <=> GDP-4-dehydro-6-deoxy-D-mannose + NADH + H+ (R03397, EC 1.1.1.281). Catalysed by GDP-4-dehydro-6-deoxy-D-mannose reductase: gca (MRA_0118). Alternatively: GDP-6-deoxy-D-mannose + NADP+ <=> GDP-4-dehydro-6-deoxy-D-mannose + NADPH + H+ (R03399, EC 1.1.1.281). Catalysed by GDP-4-dehydro-6-deoxy-D-mannose reductase: gca.

GDP-DDmanHep biosynthesis, sedoheptulose-7P => GDP-DDmanHep (module M01028, partly present)
1. Sedoheptulose 7-phosphate <=> D-glycero-alpha-D-manno-Heptose 7-phosphate (R09769, EC 5.3.1.28). Catalysed by D-sedoheptulose 7-phosphate isomerase: gmhA (MRA_0119).
2. D-glycero-alpha-D-manno-Heptose 7-phosphate => D-glycero-alpha-D-manno-Heptose 1,7-bisphosphate. D-glycero-alpha-D-manno-Heptose 7-phosphate + ATP <=> D-glycero-alpha-D-manno-Heptose 1,7-bisphosphate + ADP (R09770, EC 2.7.1.168). Catalysed by D-glycero-alpha-D-manno-heptose-7-phosphate kinase: hddA (MRA_0121).
3. D-glycero-alpha-D-manno-Heptose 1,7-bisphosphate => D-glycero-alpha-D-manno-Heptose 1-phosphate. D-glycero-alpha-D-manno-Heptose 1,7-bisphosphate + H2O <=> D-glycero-alpha-D-manno-Heptose 1-phosphate + Orthophosphate (R09771, EC 3.1.3.83). Catalysed by D-glycero-D-manno-heptose 1,7-bisphosphate phosphatase: gmhB (MRA_0120).
4. D-glycero-alpha-D-manno-Heptose 1-phosphate => GDP-D-glycero-alpha-D-manno-heptose. Reaction R09772. No gene is listed for this step.

Further reactions
UDP-glucose => UDP-glucuronate. UDP-glucose + H2O + 2 NAD+ <=> UDP-glucuronate + 2 NADH + 2 H+ (R00286, EC 1.1.1.22). Catalysed by UDPglucose 6-dehydrogenase: udgA (MRA_0331).
Sedoheptulose 7-phosphate <=> D-glycero-beta-D-manno-Heptose 7-phosphate (R05645, EC 5.3.1.28). Catalysed by D-sedoheptulose 7-phosphate isomerase: gmhA.
D-glycero-beta-D-manno-Heptose 1,7-bisphosphate => D-glycero-beta-D-manno-Heptose 1-phosphate. D-glycero-beta-D-manno-Heptose 1,7-bisphosphate + H2O <=> D-glycero-beta-D-manno-Heptose 1-phosphate + Orthophosphate (R05647, EC 3.1.3.82). Catalysed by D-glycero-D-manno-heptose 1,7-bisphosphate phosphatase: gmhB.
dTDP-4-oxo-6-deoxy-D-glucose => dTDP-4-amino-4,6-dideoxy-D-galactose. dTDP-4-amino-4,6-dideoxy-D-galactose + 2-Oxoglutarate <=> dTDP-4-oxo-6-deoxy-D-glucose + L-Glutamate (R04438, EC 2.6.1.59). Catalysed by dTDP-4-amino-4,6-dideoxygalactose transaminase: MRA_1515.
GDP-4-dehydro-6-deoxy-D-mannose => GDP-L-fucose. GDP-L-fucose + NADP+ <=> GDP-4-dehydro-6-deoxy-D-mannose + NADPH + H+ (R05692, EC 1.1.1.271). Catalysed by GDP-L-fucose synthase: epiA (MRA_1524).
D-Mannose 1-phosphate <=> GDP-mannose. GTP + D-Mannose 1-phosphate <=> Diphosphate + GDP-mannose (R00885, EC 2.7.7.13). Catalysed by mannose-1-phosphate guanylyltransferase: manB (MRA_3305).
D-Glucose 1-phosphate <=> UDP-glucose. UTP + D-Glucose 1-phosphate <=> Diphosphate + UDP-glucose (R00289, EC 2.7.7.9). Catalysed by UTP--glucose-1-phosphate uridylyltransferase: galU (MRA_1000).
N-Acetyl-alpha-D-glucosamine 1-phosphate => UDP-N-acetyl-alpha-D-glucosamine. UTP + N-Acetyl-alpha-D-glucosamine 1-phosphate <=> Diphosphate + UDP-N-acetyl-alpha-D-glucosamine (R00416, EC 2.7.7.23). Catalysed by bifunctional UDP-N-acetylglucosamine pyrophosphorylase / glucosamine-1-phosphate N-acetyltransferase: glmU (MRA_1026).

Modules complete in this genome
dTDP-L-Rha biosynthesis, Glc-1P => dTDP-L-Rha (M00793)
GDP-L-Fuc biosynthesis, GDP-Man => GDP-L-Fuc (M01016)
GDP-D-Rha biosynthesis, GDP-Man => GDP-D-Rha (M01018)
